LPL_AU1 (Devlin-Moyer/macaw): map00471
Organism: Lactiplantibacillus plantarum WCFS1
4 reactions and 4 genes.

1. L-asparaginase, EC 3.5.1.1, 3.5.1.38, 3.5.5.4
   L-Asparagine + H2O → L-Aspartate + Ammonium  (cytosol)
   Genes: lp_2738

2. UDP-N-acetylmuramoyl-L-alanine synthetase, EC 6.3.2.8
   L-Alanine + ATP C10H12N5O13P3 + UDP-N-acetylmuramate → Phosphate + ADP C10H12N5O10P2 + H+ + UDP-N-acetylmuramoyl-L-alanine  (cytosol)
   Genes: lp_1462

3. UDP-N-acetylmuramoyl-L-alanyl-D-glutamate synthetase, EC 6.3.2.9
   UDP-N-acetylmuramoyl-L-alanine + ATP C10H12N5O13P3 + D-Glutamate → ADP C10H12N5O10P2 + Phosphate + UDP-N-acetylmuramoyl-L-alanyl-D-glutamate + H+  (cytosol)
   Genes: lp_2197

4. Glutamate racemase, EC 5.1.1.3
   D-Glutamate ⇌ L-Glutamate  (cytosol)
   Genes: lp_2268